Pseudomonas_E_yamanorum_MAG_02__testmultiplegenomes_RAST_fbamodel_SEED_model (TheMEMOLab/SalmonMicrobialGenomeAtlas_SMGA), a genome-scale metabolic model of an organism or community that the file does not name: subsystems with one or two reactions
The model file names no subsystems; reactions are grouped by the subsystem or pathway that their identifiers have in BiGG, VMH, KEGG or MetaCyc, so a group may be only a fragment of its pathway.

1. sn glycerol 3 phosphate ubiquinone 8 oxidoreductase, EC 1.1.5.3, 1.1.99.5
   Glycerol-3-phosphate + Ubiquinone-8 -> Glycerone-phosphate + Ubiquinol-8  (cytosol_0)
   Genes: Pseudomonas_E_yamanorum_MAG_02__testmultiplegenomes.RAST.CDS.4383
2. anaerobic glycerol 3 phosphate dehydrogenase, EC 1.1.5.3, 1.1.99.5
   Glycerol-3-phosphate + 2-Demethylmenaquinone 8 -> Glycerone-phosphate + 2-Demethylmenaquinol 8  (cytosol_0)
   Genes: Pseudomonas_E_yamanorum_MAG_02__testmultiplegenomes.RAST.CDS.4383
Subsystem: glycerol-3-phosphate to cytochrome bo oxidase electron transfer

1. diphosphate phosphohydrolase, EC 3.6.1.1
   H2O + PPi -> 2 Phosphate + H+  (cytosol_0)
   Genes: Pseudomonas_E_yamanorum_MAG_02__testmultiplegenomes.RAST.CDS.1941
Subsystem: (aminomethyl)phosphonate degradation

1. glycerol transport in/out via diffusion reversible
   Glycerol [cytosol_0] <-> Glycerol [extracellular_0]
   Genes: Pseudomonas_E_yamanorum_MAG_02__testmultiplegenomes.RAST.CDS.2653
Subsystem: glycerol degradation I

1. Sedoheptulose 1,7-bisphosphate D-glyceraldehyde-3-phosphate-lyase, EC 4.1.2.-, 4.1.2.13
   Sedoheptulose 1,7-bisphosphate <-> Glycerone-phosphate + D-Erythrose4-phosphate  (cytosol_0)
   Genes: Pseudomonas_E_yamanorum_MAG_02__testmultiplegenomes.RAST.CDS.1682
2. D Fructose 6 phosphate D glyceraldehyde 3 phosphate glycolaldehyde transferase, EC 2.2.1.1
   D-fructose-6-phosphate + Glyceraldehyde3-phosphate <-> D-Xylulose5-phosphate + D-Erythrose4-phosphate  (cytosol_0)
   Genes: Pseudomonas_E_yamanorum_MAG_02__testmultiplegenomes.RAST.CDS.4445 or Pseudomonas_E_yamanorum_MAG_02__testmultiplegenomes.RAST.CDS.1634 or Pseudomonas_E_yamanorum_MAG_02__testmultiplegenomes.RAST.CDS.4616
Subsystem: Carbon fixation in photosynthetic organisms

1. Superoxide:superoxide oxidoreductase, EC 1.15.1.1
   O2 + H2O2 -> 2 H+ + 2 O2-  (cytosol_0)
   Genes: Pseudomonas_E_yamanorum_MAG_02__testmultiplegenomes.RAST.CDS.3878 or Pseudomonas_E_yamanorum_MAG_02__testmultiplegenomes.RAST.CDS.1618
Subsystem: superoxide radicals degradation

1. FAD dependent malate dehydrogenase, EC 1.1.5.4, 1.1.99.16
   L-Malate + Ubiquinone-8 -> Oxaloacetate + Ubiquinol-8  (cytosol_0)
   Genes: Pseudomonas_E_yamanorum_MAG_02__testmultiplegenomes.RAST.CDS.1275 or Pseudomonas_E_yamanorum_MAG_02__testmultiplegenomes.RAST.CDS.4661
Subsystem: TCA cycle VII (acetate-producers)

1. acetyl CoA phosphate acetyltransferase, EC 2.3.1.8
   Phosphate + Acetyl-CoA <-> CoA + Acetylphosphate  (cytosol_0)
   Genes: Pseudomonas_E_yamanorum_MAG_02__testmultiplegenomes.RAST.CDS.346
2. Taurine, 2-oxoglutarate:O2 oxidoreductase (sulfite-forming), EC 1.14.11.17
   O2 + 2-Oxoglutarate + Taurine -> CO2 + Succinate + Sulfite + Aminoacetaldehyde  (cytosol_0)
   Genes: Pseudomonas_E_yamanorum_MAG_02__testmultiplegenomes.RAST.CDS.2648 or Pseudomonas_E_yamanorum_MAG_02__testmultiplegenomes.RAST.CDS.2936
Subsystem: Taurine and hypotaurine metabolism

1. F1 ATPase, EC 3.6.3.14, 7.1.2.2
   ADP [cytosol_0] + Phosphate [cytosol_0] + 4 H+ [extracellular_0] <-> H2O [cytosol_0] + ATP [cytosol_0] + 3 H+ [cytosol_0]
   Genes: Pseudomonas_E_yamanorum_MAG_02__testmultiplegenomes.RAST.CDS.593 or ((Pseudomonas_E_yamanorum_MAG_02__testmultiplegenomes.RAST.CDS.628 or Pseudomonas_E_yamanorum_MAG_02__testmultiplegenomes.RAST.CDS.846) and Pseudomonas_E_yamanorum_MAG_02__testmultiplegenomes.RAST.CDS.847) or Pseudomonas_E_yamanorum_MAG_02__testmultiplegenomes.RAST.CDS.594
Subsystem: ATP biosynthesis

1. Malate NAD plus oxidoreductase decarboxylating, EC 1.1.1.83
   NAD + D-Malate -> NADH + CO2 + Pyruvate  (cytosol_0)
   Genes: Pseudomonas_E_yamanorum_MAG_02__testmultiplegenomes.RAST.CDS.2425
2. Acetoacetate:CoA ligase (AMP-forming), EC 6.2.1.16
   ATP + CoA + Acetoacetate -> PPi + AMP + H+ + Acetoacetyl-CoA  (cytosol_0)
   Genes: (Pseudomonas_E_yamanorum_MAG_02__testmultiplegenomes.RAST.CDS.351 or Pseudomonas_E_yamanorum_MAG_02__testmultiplegenomes.RAST.CDS.1794 or Pseudomonas_E_yamanorum_MAG_02__testmultiplegenomes.RAST.CDS.1294 or Pseudomonas_E_yamanorum_MAG_02__testmultiplegenomes.RAST.CDS.438) and Pseudomonas_E_yamanorum_MAG_02__testmultiplegenomes.RAST.CDS.51
Subsystem: Butanoate metabolism

1. D-lactate dehydrogenase, EC 1.1.-.-, 1.1.2.4, 1.1.5.-
   D-Lactate + Ubiquinone-8 -> Pyruvate + Ubiquinol-8  (cytosol_0)
   Genes: Pseudomonas_E_yamanorum_MAG_02__testmultiplegenomes.RAST.CDS.1428
Subsystem: superpathway of methylglyoxal degradation

1. dihydronicotinamide adenine dinucleotide coenzyme Q reductase, EC 1.6.5.2, 1.6.5.3, 1.6.5.9
   NADH + H+ + Ubiquinone-8 -> NAD + Ubiquinol-8  (cytosol_0)
   Genes: (Pseudomonas_E_yamanorum_MAG_02__testmultiplegenomes.RAST.CDS.3513 or Pseudomonas_E_yamanorum_MAG_02__testmultiplegenomes.RAST.CDS.5175 or Pseudomonas_E_yamanorum_MAG_02__testmultiplegenomes.RAST.CDS.2042 or Pseudomonas_E_yamanorum_MAG_02__testmultiplegenomes.RAST.CDS.1717 or Pseudomonas_E_yamanorum_MAG_02__testmultiplegenomes.RAST.CDS.3366) or (Pseudomonas_E_yamanorum_MAG_02__testmultiplegenomes.RAST.CDS.1127 or Pseudomonas_E_yamanorum_MAG_02__testmultiplegenomes.RAST.CDS.823)
Subsystem: aerobic respiration I (cytochrome c)

1. D glucose 6 phosphate NADP plus 1 oxidoreductase, EC 1.1.1.363, 1.1.1.49
   NADP + D-glucose-6-phosphate -> NADPH + H+ + 6-phospho-D-glucono-1-5-lactone  (cytosol_0)
   Genes: Pseudomonas_E_yamanorum_MAG_02__testmultiplegenomes.RAST.CDS.3155
Subsystem: pentose phosphate pathway (oxidative branch) I

1. rxn46184_c0, EC 1.2.7.12
   H2O + Formyl-methanofurans + 2 Oxidizedferredoxin <-> CO2 + H+ + Methanofurans + 2 Reducedferredoxin  (cytosol_0)
   Genes: Pseudomonas_E_yamanorum_MAG_02__testmultiplegenomes.RAST.CDS.451 or Pseudomonas_E_yamanorum_MAG_02__testmultiplegenomes.RAST.CDS.3709
Subsystem: methanogenesis from H2 and CO2

1. Isochorismate pyruvate-hydrolase, EC 3.3.2.1
   H2O + Isochorismate -> Pyruvate + 2,3-Dihydroxy-2,3-dihydrobenzoate  (cytosol_0)
   Genes: Pseudomonas_E_yamanorum_MAG_02__testmultiplegenomes.RAST.CDS.4906 or Pseudomonas_E_yamanorum_MAG_02__testmultiplegenomes.RAST.CDS.3595 or Pseudomonas_E_yamanorum_MAG_02__testmultiplegenomes.RAST.CDS.3475 or Pseudomonas_E_yamanorum_MAG_02__testmultiplegenomes.RAST.CDS.2082
Subsystem: Biosynthesis of siderophore group nonribosomal peptides

1. Cyclohexanone NADPH oxygen oxidoreductase 6 hydroxylating 1 2 lactonizing, EC 1.14.13.22
   NADPH + O2 + H+ + Cyclohexanone -> H2O + NADP + 2-Oxepanone  (cytosol_0)
   Genes: Pseudomonas_E_yamanorum_MAG_02__testmultiplegenomes.RAST.CDS.770
Subsystem: Caprolactam degradation

1. D arabinose 5 phosphate aldose ketose isomerase, EC 5.3.1.13
   D-Arabinose5-phosphate <-> D-Ribulose5-phosphate  (cytosol_0)
   Genes: Pseudomonas_E_yamanorum_MAG_02__testmultiplegenomes.RAST.CDS.3867
Subsystem: superpathway of (Kdo)2-lipid A biosynthesis

1. heptosyltransferase I (LPS core synthesis), EC 2.4.-.-
   3 H+ + kdo2-lipid a + ADP-L-glycero-D-manno-heptose <-> ADP + heptosyl-kdo2-lipidA  (cytosol_0)
   Genes: Pseudomonas_E_yamanorum_MAG_02__testmultiplegenomes.RAST.CDS.5381
2. heptosyltransferase II (LPS core synthesis), EC 2.-.-.-
   ADP-L-glycero-D-manno-heptose + heptosyl-kdo2-lipidA <-> ADP + heptosyl-heptosyl-kdo2-lipidA  (cytosol_0)
   Genes: Pseudomonas_E_yamanorum_MAG_02__testmultiplegenomes.RAST.CDS.5380
Subsystem: Lipid A-core biosynthesis (E. coli K-12)

1. 2-deoxy-D-gluconate 3-dehydrogenase, EC 1.1.1.125
   NAD + 2-Deoxy-D-gluconate <-> NADH + H+ + 3-Dehydro-2-deoxy-D-gluconate  (cytosol_0)
   Genes: Pseudomonas_E_yamanorum_MAG_02__testmultiplegenomes.RAST.CDS.1970
Subsystem: 2-deoxy-D-glucose 6-phosphate degradation

1. 1D myo Inositol 1 phosphate phosphohydrolase, EC 3.1.3.25
   H2O + Inositol 1-phosphate -> Phosphate + L-Inositol  (cytosol_0)
   Genes: Pseudomonas_E_yamanorum_MAG_02__testmultiplegenomes.RAST.CDS.3617
2. 1D myo Inositol 4 phosphate phosphohydrolase, EC 3.1.3.25
   H2O + Inositol 4-phosphate -> Phosphate + L-Inositol  (cytosol_0)
   Genes: Pseudomonas_E_yamanorum_MAG_02__testmultiplegenomes.RAST.CDS.3617
Subsystem: Inositol phosphate metabolism

1. lauroyl CoA hydrolase, EC 3.1.2.2
   H2O + Lauroyl-CoA -> CoA + H+ + ddca  (cytosol_0)
   Genes: Pseudomonas_E_yamanorum_MAG_02__testmultiplegenomes.RAST.CDS.2091
Subsystem: sporopollenin precursors biosynthesis

1. (5-Glutamyl)-peptide:amino-acid 5-glutamyltransferase, EC 2.3.2.2
   L-Glutamate + L-3-Cyanoalanine <-> H2O + gamma-Glutamyl-beta-cyanoalanine  (cytosol_0)
   Genes: Pseudomonas_E_yamanorum_MAG_02__testmultiplegenomes.RAST.CDS.3942 or Pseudomonas_E_yamanorum_MAG_02__testmultiplegenomes.RAST.CDS.4425 or Pseudomonas_E_yamanorum_MAG_02__testmultiplegenomes.RAST.CDS.4472
Subsystem: Cyanoamino acid metabolism

1. (2-Aminoethyl)phosphonate:pyruvate aminotransferase, EC 2.6.1.37
   Pyruvate + Ciliatine <-> L-Alanine + Phosphonoacetaldehyde  (cytosol_0)
   Genes: Pseudomonas_E_yamanorum_MAG_02__testmultiplegenomes.RAST.CDS.10
2. 2-Phosphonoacetaldehyde phosphonohydrolase, EC 3.11.1.1
   H2O + Phosphonoacetaldehyde -> Phosphate + H+ + Acetaldehyde  (cytosol_0)
   Genes: Pseudomonas_E_yamanorum_MAG_02__testmultiplegenomes.RAST.CDS.2718 or Pseudomonas_E_yamanorum_MAG_02__testmultiplegenomes.RAST.CDS.9
Subsystem: Phosphonate and phosphinate metabolism

1. L Aspartate 4 semialdehyde hydro lyase adding pyruvate and cyclizing, EC 4.2.1.52
   Pyruvate + L-Aspartate4-semialdehyde -> 2 H2O + H+ + Dihydrodipicolinate  (cytosol_0)
   Genes: Pseudomonas_E_yamanorum_MAG_02__testmultiplegenomes.RAST.CDS.2217
Subsystem: L-lysine biosynthesis I

1. 2,5-Dihydro-5-oxofuran-2-acetate lyase (decyclizing), EC 5.5.1.1
   Muconolactone <-> H+ + cis,cis-Muconate  (cytosol_0)
   Genes: Pseudomonas_E_yamanorum_MAG_02__testmultiplegenomes.RAST.CDS.1795 or Pseudomonas_E_yamanorum_MAG_02__testmultiplegenomes.RAST.CDS.1718
2. 5 oxo 2 5 dihydrofuran 2 acetate delta3 delat2 isomerase, EC 5.3.3.4
   Muconolactone <-> 3-oxoadipate-enol-lactone  (cytosol_0)
   Genes: Pseudomonas_E_yamanorum_MAG_02__testmultiplegenomes.RAST.CDS.1796
Subsystem: catechol degradation to beta-ketoadipate

1. acyl CoA sn glycerol 3 phosphate 1 O acyltransferase, EC 2.3.1.15
   Glycerol-3-phosphate + strcoa -> CoA + 1-octadecanoyl-sn-glycerol 3-phosphate  (cytosol_0)
   Genes: Pseudomonas_E_yamanorum_MAG_02__testmultiplegenomes.RAST.CDS.3698 or Pseudomonas_E_yamanorum_MAG_02__testmultiplegenomes.RAST.CDS.3307
Subsystem: superpathway of phospholipid biosynthesis I (bacteria)

1. Acylamide aminohydrolase, EC 3.5.1.4
   H2O + Benzamide -> NH3 + Benzoate  (cytosol_0)
   Genes: Pseudomonas_E_yamanorum_MAG_02__testmultiplegenomes.RAST.CDS.1880 or Pseudomonas_E_yamanorum_MAG_02__testmultiplegenomes.RAST.CDS.1789 or Pseudomonas_E_yamanorum_MAG_02__testmultiplegenomes.RAST.CDS.5326
Subsystem: Aminobenzoate degradation

1. Choline sulfate sulfohydrolase, EC 3.1.6.6
   H2O + Choline sulfate -> Sulfate + H+ + Choline  (cytosol_0)
   Genes: Pseudomonas_E_yamanorum_MAG_02__testmultiplegenomes.RAST.CDS.3371
Subsystem: choline-O-sulfate degradation

1. FMNH2:NADP+ oxidoreductase, EC 1.5.1.-, 1.5.1.29, 1.5.1.38
   NADPH + FMN + 2 H+ -> NADP + FMNH2  (cytosol_0)
   Genes: Pseudomonas_E_yamanorum_MAG_02__testmultiplegenomes.RAST.CDS.4774
Subsystem: Butirosin and neomycin biosynthesis

1. Formaldehyde:NAD+ oxidoreductase, EC 1.2.1.46
   H2O + NAD + Formaldehyde <-> NADH + Formate + 2 H+  (cytosol_0)
   Genes: Pseudomonas_E_yamanorum_MAG_02__testmultiplegenomes.RAST.CDS.5013
Subsystem: Chloroalkane and chloroalkene degradation

1. Farnesyl diphosphate Isopentenyl diphosphate farnesyl cistransferase, EC 2.5.1.-
   Isopentenyldiphosphate + Farnesyldiphosphate -> PPi + H+ + trans,trans,cis-Geranylgeranyl diphosphate  (cytosol_0)
   Genes: Pseudomonas_E_yamanorum_MAG_02__testmultiplegenomes.RAST.CDS.4988
Subsystem: rubber biosynthesis

1. Phosphoenolpyruvate:glycerone phosphotransferase, EC 2.7.1.121
   Phosphoenolpyruvate + Glycerone <-> Pyruvate + Glycerone-phosphate  (cytosol_0)
   Genes: Pseudomonas_E_yamanorum_MAG_02__testmultiplegenomes.RAST.CDS.1193 or Pseudomonas_E_yamanorum_MAG_02__testmultiplegenomes.RAST.CDS.5111 or Pseudomonas_E_yamanorum_MAG_02__testmultiplegenomes.RAST.CDS.5103
Subsystem: glycerol degradation V

1. S-(hydroxymethyl)glutathione:NADP+ oxidoreductase, EC 1.1.1.284
   NADP + S-(Hydroxymethyl)glutathione <-> NADPH + H+ + S-Formylglutathione  (cytosol_0)
   Genes: Pseudomonas_E_yamanorum_MAG_02__testmultiplegenomes.RAST.CDS.4966
Subsystem: formaldehyde oxidation II (glutathione-dependent)

1. rxn11040, EC 1.1.1.343, 1.1.1.44
   NAD + 6-Phospho-D-gluconate -> NADH + CO2 + D-Ribulose5-phosphate  (cytosol_0)
   Genes: Pseudomonas_E_yamanorum_MAG_02__testmultiplegenomes.RAST.CDS.3154
Subsystem: heterolactic fermentation

1. 3 hydroxy 3 4 methylpent 3 en 1 ylglutaryl CoA acetate lyase 7 methyl 3 oxooct 6 enoyl CoA forming, EC 4.1.3.26, 4.1.3.4
   3-Hydroxy-3-(4-methylpent-3-en-1-yl)glutaryl-CoA <-> Acetate + 7-Methyl-3-oxo-6-octenoyl-CoA  (cytosol_0)
   Genes: Pseudomonas_E_yamanorum_MAG_02__testmultiplegenomes.RAST.CDS.4915
Subsystem: Geraniol degradation

1. Carnitine:NAD+ 3-oxidoreductase, EC 1.1.1.108
   NAD + Carnitine <-> NADH + H+ + 3-Dehydrocarnitine  (cytosol_0)
   Genes: Pseudomonas_E_yamanorum_MAG_02__testmultiplegenomes.RAST.CDS.1896
Subsystem: L-carnitine degradation II

1. S 3 hydroxy 3 methylglutaryl CoA acetoacetate lyase acetyl CoA forming, EC 4.1.3.4
   HMG-CoA <-> Acetyl-CoA + Acetoacetate  (cytosol_0)
   Genes: Pseudomonas_E_yamanorum_MAG_02__testmultiplegenomes.RAST.CDS.4915
2. succinyl CoA acetoacetate CoA transferase, EC 2.8.3.5
   Succinyl-CoA + Acetoacetate -> Succinate + Acetoacetyl-CoA  (cytosol_0)
   Genes: Pseudomonas_E_yamanorum_MAG_02__testmultiplegenomes.RAST.CDS.4303 or Pseudomonas_E_yamanorum_MAG_02__testmultiplegenomes.RAST.CDS.4304
Subsystem: Synthesis and degradation of ketone bodies

1. D-Ala-D-Ala dipeptidase, EC 3.4.13.22, 3.4.17.14
   H2O + Ala-Ala <-> 2 D-Alanine  (cytosol_0)
   Genes: Pseudomonas_E_yamanorum_MAG_02__testmultiplegenomes.RAST.CDS.3637
Subsystem: vancomycin resistance I

1. Stearoyl CoA hydrolase, EC 3.1.2.2
   H2O + strcoa -> CoA + H+ + ocdca  (cytosol_0)
   Genes: Pseudomonas_E_yamanorum_MAG_02__testmultiplegenomes.RAST.CDS.2091
Subsystem: Biosynthesis of unsaturated fatty acids

1. ATP:selenide, water phosphotransferase, EC 2.7.9.3
   H2O + ATP + Selenide -> Phosphate + AMP + 2 H+ + Selenophosphate  (cytosol_0)
   Genes: Pseudomonas_E_yamanorum_MAG_02__testmultiplegenomes.RAST.CDS.4040
Subsystem: Selenocompound metabolism

1. acyl coenzyme A ligase, EC 6.2.1.3
   ATP + CoA + ocdca -> PPi + AMP + H+ + strcoa  (cytosol_0)
   Genes: Pseudomonas_E_yamanorum_MAG_02__testmultiplegenomes.RAST.CDS.1794 or Pseudomonas_E_yamanorum_MAG_02__testmultiplegenomes.RAST.CDS.351 or Pseudomonas_E_yamanorum_MAG_02__testmultiplegenomes.RAST.CDS.1294 or Pseudomonas_E_yamanorum_MAG_02__testmultiplegenomes.RAST.CDS.438
2. acyl coenzyme A ligase, EC 6.2.1.3
   ATP + CoA + Myristic acid -> PPi + AMP + H+ + Myristoyl-CoA  (cytosol_0)
   Genes: Pseudomonas_E_yamanorum_MAG_02__testmultiplegenomes.RAST.CDS.438 or Pseudomonas_E_yamanorum_MAG_02__testmultiplegenomes.RAST.CDS.1294 or Pseudomonas_E_yamanorum_MAG_02__testmultiplegenomes.RAST.CDS.1794 or Pseudomonas_E_yamanorum_MAG_02__testmultiplegenomes.RAST.CDS.351
Subsystem: long-chain fatty acid activation

1. D-AlanineD-Alanine ligase (ADP-forming), EC 6.3.2.4
   ATP + 2 D-Alanine -> ADP + Phosphate + H+ + Ala-Ala  (cytosol_0)
   Genes: Pseudomonas_E_yamanorum_MAG_02__testmultiplegenomes.RAST.CDS.4429
Subsystem: D-Alanine metabolism

1. AMID5, EC 3.5.1.4
   H2O + Acrylamide -> NH3 + Acrylate  (cytosol_0)
   Genes: Pseudomonas_E_yamanorum_MAG_02__testmultiplegenomes.RAST.CDS.5326 or Pseudomonas_E_yamanorum_MAG_02__testmultiplegenomes.RAST.CDS.1789 or Pseudomonas_E_yamanorum_MAG_02__testmultiplegenomes.RAST.CDS.1880
Subsystem: Styrene degradation

1. acyl-[acyl-carrier-protein] synthetase  (n-C10:0), EC 6.2.1.20
   ATP + Decanoate + ACP -> PPi + AMP + H+ + Decanoyl-ACP  (cytosol_0)
   Genes: Pseudomonas_E_yamanorum_MAG_02__testmultiplegenomes.RAST.CDS.2622 or Pseudomonas_E_yamanorum_MAG_02__testmultiplegenomes.RAST.CDS.5083
Subsystem: 9-decynoate biosynthesis

1. glycinamide ribonucleotide transformylase, EC 2.1.2.-
   ATP + Formate + GAR -> ADP + Phosphate + H+ + N-Formyl-GAR  (cytosol_0)
   Genes: Pseudomonas_E_yamanorum_MAG_02__testmultiplegenomes.RAST.CDS.5153
Subsystem: superpathway of purine nucleotides de novo biosynthesis II

1. thiamin phosphate synthase, EC 2.5.1.3
   2 H+ + 4-Amino-2-methyl-5-diphosphomethylpyrimidine + (2R,5Z)-4-methyl-5-[2-(phosphonatooxy)ethylidene]-2,5-dihydro-1,3-thiazole-2-carboxylate -> CO2 + PPi + Thiamine phosphate  (cytosol_0)
   Genes: Pseudomonas_E_yamanorum_MAG_02__testmultiplegenomes.RAST.CDS.4155
Subsystem: thiamine diphosphate biosynthesis I (E. coli)

1. rxn45425_c0, EC 4.1.99.22
   S-Adenosyl-L-methionine + GTP + A(H2) <-> L-Methionine + H+ + 5'-Deoxyadenosine + an oxidized electron carrier + (8S)-3',8-cyclo-7,8-dihydroguanosine 5'-triphosphate  (cytosol_0)
   Genes: Pseudomonas_E_yamanorum_MAG_02__testmultiplegenomes.RAST.CDS.1926
Subsystem: molybdenum cofactor biosynthesis

1. RXN-8243
   H2O2 + 2-Oxo-6-aminocaproate -> H2O + CO2 + 5-Aminopentanoate  (cytosol_0)
   Genes: unknown gene
Subsystem: L-lysine degradation VII

1. molybdenum cofactor cytidylyltransferase, EC 2.7.7.76
   CTP + Mo-molybdopterin <-> PPi + MCD  (cytosol_0)
   Genes: Pseudomonas_E_yamanorum_MAG_02__testmultiplegenomes.RAST.CDS.3996
Subsystem: cytidylyl molybdenum cofactor biosynthesis

1. rxn46694_c0, EC 2.5.1.129
   FMNH2 + DMAP <-> Phosphate + 3,3,4,5-tetramethyl-7-[(2S,3S,4R)-2,3,4-trihydroxy-5-(phosphonatooxy)pentyl]-2,3-dihydro-1H,7H-naphtho[1,8-fg]pteridine-9,11(8H,10H)-dione  (cytosol_0)
   Genes: Pseudomonas_E_yamanorum_MAG_02__testmultiplegenomes.RAST.CDS.1727
Subsystem: prenylated FMNH2 biosynthesis

1. L-lysine:8-amino-7-oxononanoate aminotransferase, EC 2.6.1.105
   L-Lysine + 8-Amino-7-oxononanoate <-> 7-8-Diaminononanoate + Allysine  (cytosol_0)
   Genes: Pseudomonas_E_yamanorum_MAG_02__testmultiplegenomes.RAST.CDS.3473
Subsystem: biotin biosynthesis II

1. pyruvate:NAD+ 2-oxidoreductase (CoA-acetylating), EC 1.2.1.-, 1.2.1.M10, 1.2.4.1
   NAD + CoA + Pyruvate -> NADH + CO2 + Acetyl-CoA  (cytosol_0)
   Genes: Pseudomonas_E_yamanorum_MAG_02__testmultiplegenomes.RAST.CDS.2107 or (Pseudomonas_E_yamanorum_MAG_02__testmultiplegenomes.RAST.CDS.3118 or Pseudomonas_E_yamanorum_MAG_02__testmultiplegenomes.RAST.CDS.1299 or Pseudomonas_E_yamanorum_MAG_02__testmultiplegenomes.RAST.CDS.1447) or Pseudomonas_E_yamanorum_MAG_02__testmultiplegenomes.RAST.CDS.3117
Subsystem: pyruvate fermentation to acetate and lactate I

1. arsenite:proton antiport
   H+ [extracellular_0] + Arsenite [cytosol_0] <-> H+ [cytosol_0] + Arsenite [extracellular_0]
   Genes: Pseudomonas_E_yamanorum_MAG_02__testmultiplegenomes.RAST.CDS.4260
Subsystem: arsenic detoxification (yeast)

1. rxn43581_c0, EC 1.17.7.3
   H2O + 1-Hydroxy-2-methyl-2-butenyl 4-diphosphate + Oxidized-flavodoxins <-> 2 H+ + 2-C-methyl-D-erythritol2-4-cyclodiphosphate + Reduced-flavodoxins  (cytosol_0)
   Genes: Pseudomonas_E_yamanorum_MAG_02__testmultiplegenomes.RAST.CDS.1165
Subsystem: methylerythritol phosphate pathway I

1. rxn46365_c0, EC 6.3.2.29
   ATP + L-Aspartate + [L-4-(L-arginin-2-N-yl)aspartate]3 <-> ADP + Phosphate + H+ + cyanophycin primer-L-aspartate  (cytosol_0)
   Genes: Pseudomonas_E_yamanorum_MAG_02__testmultiplegenomes.RAST.CDS.1341
Subsystem: cyanophycin metabolism

1. Fe2 plus NAD plus oxidoreductase, EC 1.16.1.7
   NAD + 2 Fe2+ + H+ <-> 2 fe3 + NADH  (cytosol_0)
   Genes: unknown gene
Subsystem: iron reduction and absorption